Lysine biosynthesis in an organism that the file does not name
Subsystem of halo_keggmodel_40 (Halo-GEM), a genome-scale metabolic model of an organism that the file does not name. It holds 17 reactions and 24 genes.

1. ATP:L-aspartate 4-phosphotransferase, EC 2.7.2.4
   ATP + L-Aspartate ⇌ ADP + 4-Phospho-L-aspartate  (system)
   Genes: g2700
   Note: Included by getKEGGModelFromOrganism (using HMMs)

2. L-Aspartate-4-semialdehyde:NADP+ oxidoreductase (phosphorylating), EC 1.2.1.11
   NADP+ + Orthophosphate + L-Aspartate 4-semialdehyde ⇌ NADPH + H+ + 4-Phospho-L-aspartate  (system)
   Genes: g3632
   Note: Included by getKEGGModelFromOrganism (using HMMs)

3. L-Homoserine:NAD+ oxidoreductase, EC 1.1.1.3
   NAD+ + L-Homoserine ⇌ NADH + H+ + L-Aspartate 4-semialdehyde  (system)
   Genes: g2405
   Note: Included by getKEGGModelFromOrganism (using HMMs)

4. L-homoserine:NADP+ oxidoreductase, EC 1.1.1.3
   NADP+ + L-Homoserine ⇌ NADPH + H+ + L-Aspartate 4-semialdehyde  (system)
   Genes: g2405
   Note: Included by getKEGGModelFromOrganism (using HMMs)

5. L-aspartate-4-semialdehyde hydro-lyase [adding pyruvate and cyclizing; (2S,4S)-4-hydroxy-2,3,4,5-tetrahydrodipicolinate-forming], EC 4.3.3.7
   Pyruvate + L-Aspartate 4-semialdehyde ⇌ H2O + (2S,4S)-4-Hydroxy-2,3,4,5-tetrahydrodipicolinate  (system)
   Genes: g1167 or g0776
   Note: Included by getKEGGModelFromOrganism (using HMMs)

6. 2,3,4,5-tetrahydrodipicolinate:NAD+ 4-oxidoreductase, EC 1.17.1.8
   H2O + NAD+ + 2,3,4,5-Tetrahydrodipicolinate ⇌ NADH + H+ + (2S,4S)-4-Hydroxy-2,3,4,5-tetrahydrodipicolinate  (system)
   Genes: g2277
   Note: Included by getKEGGModelFromOrganism (using HMMs)

7. 2,3,4,5-tetrahydrodipicolinate:NADP+ 4-oxidoreductase, EC 1.17.1.8
   H2O + NADP+ + 2,3,4,5-Tetrahydrodipicolinate ⇌ NADPH + H+ + (2S,4S)-4-Hydroxy-2,3,4,5-tetrahydrodipicolinate  (system)
   Genes: g2277
   Note: Included by getKEGGModelFromOrganism (using HMMs)

8. (1R,2S)-1-hydroxybutane-1,2,4-tricarboxylate:NAD+ oxidoreductase (decarboxylating);, EC 1.1.1.87, 1.1.1.286
   NAD+ + Homoisocitrate ⇌ NADH + CO2 + H+ + 2-Oxoadipate  (system)
   Genes: g1020
   Note: Included by getKEGGModelFromOrganism (using HMMs)

9. L-2-aminoadipate:2-oxoglutarate aminotransferase, EC 2.6.1.39
   2-Oxoglutarate + L-2-Aminoadipate ⇌ L-Glutamate + 2-Oxoadipate  (system)
   Genes: g1449 or g1584 or g2826 or g1445 or g1229 or g1463
   Note: Included by getKEGGModelFromOrganism (using HMMs)

10. N-Succinyl-L-2,6-diaminoheptanedioate:2-oxoglutarate amino-transferase, EC 2.6.1.17
   2-Oxoglutarate + N-Succinyl-LL-2,6-diaminoheptanedioate ⇌ L-Glutamate + N-Succinyl-2-L-amino-6-oxoheptanedioate  (system)
   Genes: g2456 or g2840 or g2210
   Note: Included by getKEGGModelFromOrganism (using HMMs)

11. Succinyl-CoA:2,3,4,5-tetrahydropyridine-2,6-dicarboxylate N-succinyltransferase, EC 2.3.1.117
   H2O + Succinyl-CoA + 2,3,4,5-Tetrahydrodipicolinate ⇌ CoA + N-Succinyl-2-L-amino-6-oxoheptanedioate  (system)
   Genes: g2454
   Note: Included by getKEGGModelFromOrganism (using HMMs)

12. N-Succinyl-LL-2,6-diaminoheptanedioate amidohydrolase, EC 3.5.1.18
   H2O + N-Succinyl-LL-2,6-diaminoheptanedioate ⇌ Succinate + LL-2,6-Diaminoheptanedioate  (system)
   Genes: g2207 or g2453
   Note: Included by getKEGGModelFromOrganism (using HMMs)

13. LL-2,6-Diaminoheptanedioate 2-epimerase, EC 5.1.1.7
   LL-2,6-Diaminoheptanedioate ⇌ meso-2,6-Diaminoheptanedioate  (system)
   Genes: g1806
   Note: Included by getKEGGModelFromOrganism (using HMMs)

14. meso-2,6-diaminoheptanedioate carboxy-lyase (L-lysine-forming), EC 4.1.1.20
   meso-2,6-Diaminoheptanedioate ⇌ CO2 + L-Lysine  (system)
   Genes: g1807
   Note: Included by getKEGGModelFromOrganism (using HMMs)

15. UDP-N-acetylmuramoyl-L-alanyl-D-glutamate:(L)-meso-2,6-diaminoheptanedioate gamma-ligase (ADP-forming);, EC 6.3.2.13
   ATP + meso-2,6-Diaminoheptanedioate + UDP-N-acetylmuramoyl-L-alanyl-D-glutamate → ADP + Orthophosphate + UDP-N-acetylmuramoyl-L-alanyl-gamma-D-glutamyl-meso-2,6-diaminopimelate  (system)
   Genes: g0360 or g0359
   Note: Included by getKEGGModelFromOrganism (using HMMs)

16. UDP-N-acetylmuramoyl-L-alanyl-D-glutamyl-meso-2,6-diaminoheptanedioate:D-alanyl-D-alanine ligase(ADP-forming), EC 6.3.2.10
   ATP + D-Alanyl-D-alanine + UDP-N-acetylmuramoyl-L-alanyl-gamma-D-glutamyl-meso-2,6-diaminopimelate → ADP + Orthophosphate + UDP-N-acetylmuramoyl-L-alanyl-D-glutamyl-6-carboxy-L-lysyl-D-alanyl-D-alanine  (system)
   Genes: g0360 or g0359 or g0673
   Note: Included by getKEGGModelFromOrganism (using HMMs)

17. L-pyrrolysine synthase
   (2R,3R)-3-Methylglutamyl-5-semialdehyde-N6-lysine ⇌ H2O + L-Pyrrolysine  (system)
   Note: Included by getKEGGModelFromOrganism (using HMMs). Spontaneous reaction